One subsystem of Model Exported from COBRA Toolbox (emilpaulitz/PCM), a genome-scale metabolic model of an organism or community that the file does not name: 3 reactions and 3 genes.

- Adenosine 5-triphosphate + H+, proton + dGDP + 0.00342846 prot_O49203 -> Adenosine 5-diphosphate + dGTP in the chloroplast. ATP:dGDP phosphotransferase (EC 2.7.4.6), encoded by At4g11010.
- Adenosine 5-triphosphate + H+, proton + dGDP + 0.00343365 prot_Q8LAH8 -> Adenosine 5-diphosphate + dGTP in the chloroplast. ATP:dGDP phosphotransferase (EC 2.7.4.6), encoded by At4g23900.
- Adenosine 5-triphosphate + H+, proton + dGDP + 0.00340394 prot_O64903 -> Adenosine 5-diphosphate + dGTP in the chloroplast. ATP:dGDP phosphotransferase (EC 2.7.4.6), encoded by At5g63310.

Genes: At4g11010, At4g23900, At5g63310

Subsystem: MetaCyc:guanosine deoxyribonucleotides de novo biosynthesis I